One subsystem of ecModel (SysBioChalmers/EnzymeConstrained_humanModels), a genome-scale metabolic model of Homo sapiens: 1410 reactions and 13 genes (part 5 of 5).

reaction | equation | compartment | EC | gene rule | PMID
Exchange of Sphingomyelin (D18:1/16:0) | Sm (D18:1/16:0), Sphingomyelin [extracellular] → Sm (D18:1/16:0), Sphingomyelin [boundary] | several | - | - | -
Exchange of Sphingomyelin (D18:1/16:0) (reversible) | Sm (D18:1/16:0), Sphingomyelin [boundary] → Sm (D18:1/16:0), Sphingomyelin [extracellular] | several | - | - | -
Exchange of Sphingomyelin (D18:1/16:1) | Sm (D18:1/16:1), Sphingomyelin [extracellular] → Sm (D18:1/16:1), Sphingomyelin [boundary] | several | - | - | -
Exchange of Sphingomyelin (D18:1/16:1) (reversible) | Sm (D18:1/16:1), Sphingomyelin [boundary] → Sm (D18:1/16:1), Sphingomyelin [extracellular] | several | - | - | -
Exchange of Sphingomyelin (D18:1/17:0) | Sm (D18:1/17:0), Sphingomyelin [extracellular] → Sm (D18:1/17:0), Sphingomyelin [boundary] | several | - | - | -
Exchange of Sphingomyelin (D18:1/17:0) (reversible) | Sm (D18:1/17:0), Sphingomyelin [boundary] → Sm (D18:1/17:0), Sphingomyelin [extracellular] | several | - | - | -
Exchange of Sphingomyelin (D18:1/18:0) | Sm (D18:1/18:0), Sphingomyelin [extracellular] → Sm (D18:1/18:0), Sphingomyelin [boundary] | several | - | - | -
Exchange of Sphingomyelin (D18:1/18:0) (reversible) | Sm (D18:1/18:0), Sphingomyelin [boundary] → Sm (D18:1/18:0), Sphingomyelin [extracellular] | several | - | - | -
Exchange of Sphingomyelin (D18:1/18:1) | Sm (D18:1/18:1), Sphingomyelin [extracellular] → Sm (D18:1/18:1), Sphingomyelin [boundary] | several | - | - | -
Exchange of Sphingomyelin (D18:1/18:1) (reversible) | Sm (D18:1/18:1), Sphingomyelin [boundary] → Sm (D18:1/18:1), Sphingomyelin [extracellular] | several | - | - | -
Exchange of Sphingomyelin (D18:1/20:0) | Sm (D18:1/20:0), Sphingomyelin [extracellular] → Sm (D18:1/20:0), Sphingomyelin [boundary] | several | - | - | -
Exchange of Sphingomyelin (D18:1/20:0) (reversible) | Sm (D18:1/20:0), Sphingomyelin [boundary] → Sm (D18:1/20:0), Sphingomyelin [extracellular] | several | - | - | -
Exchange of Sphingomyelin (D18:1/20:1) | Sm (D18:1/20:1), Sphingomyelin [extracellular] → Sm (D18:1/20:1), Sphingomyelin [boundary] | several | - | - | -
Exchange of Sphingomyelin (D18:1/20:1) (reversible) | Sm (D18:1/20:1), Sphingomyelin [boundary] → Sm (D18:1/20:1), Sphingomyelin [extracellular] | several | - | - | -
Exchange of Sphingomyelin (D18:1/21:0) | Sm (D18:1/21:0), Sphingomyelin [extracellular] → Sm (D18:1/21:0), Sphingomyelin [boundary] | several | - | - | -
Exchange of Sphingomyelin (D18:1/21:0) (reversible) | Sm (D18:1/21:0), Sphingomyelin [boundary] → Sm (D18:1/21:0), Sphingomyelin [extracellular] | several | - | - | -
Exchange of Sphingomyelin (D18:1/22:0) | Sm (D18:1/22:0), Sphingomyelin [extracellular] → Sm (D18:1/22:0), Sphingomyelin [boundary] | several | - | - | -
Exchange of Sphingomyelin (D18:1/22:0) (reversible) | Sm (D18:1/22:0), Sphingomyelin [boundary] → Sm (D18:1/22:0), Sphingomyelin [extracellular] | several | - | - | -
Exchange of Sphingomyelin (D18:1/22:1) | Sm (D18:1/22:1), Sphingomyelin [extracellular] → Sm (D18:1/22:1), Sphingomyelin [boundary] | several | - | - | -
Exchange of Sphingomyelin (D18:1/22:1) (reversible) | Sm (D18:1/22:1), Sphingomyelin [boundary] → Sm (D18:1/22:1), Sphingomyelin [extracellular] | several | - | - | -
Exchange of Sphingomyelin (D18:1/23:0) | Sm (D18:1/23:0), Sphingomyelin [extracellular] → Sm (D18:1/23:0), Sphingomyelin [boundary] | several | - | - | -
Exchange of Sphingomyelin (D18:1/23:0) (reversible) | Sm (D18:1/23:0), Sphingomyelin [boundary] → Sm (D18:1/23:0), Sphingomyelin [extracellular] | several | - | - | -
Exchange of Sphingomyelin (D18:0/24:0) | Sm (D18:0/24:0), Sphingomyelin [extracellular] → Sm (D18:0/24:0), Sphingomyelin [boundary] | several | - | - | -
Exchange of Sphingomyelin (D18:0/24:0) (reversible) | Sm (D18:0/24:0), Sphingomyelin [boundary] → Sm (D18:0/24:0), Sphingomyelin [extracellular] | several | - | - | -
Exchange of Sphingomyelin (D18:0/25:0) | Sm (D18:0/25:0), Sphingomyelin [extracellular] → Sm (D18:0/25:0), Sphingomyelin [boundary] | several | - | - | -
Exchange of Sphingomyelin (D18:0/25:0) (reversible) | Sm (D18:0/25:0), Sphingomyelin [boundary] → Sm (D18:0/25:0), Sphingomyelin [extracellular] | several | - | - | -
Exchange of Stearoyl Ethanolamide | Stearoyl Ethanolamide [extracellular] → Stearoyl Ethanolamide [boundary] | several | - | - | -
Exchange of Stearoyl Ethanolamide (reversible) | Stearoyl Ethanolamide [boundary] → Stearoyl Ethanolamide [extracellular] | several | - | - | -
Exchange of C14:0-Ethanolamide, Tetradecanoyl Ethanolamide | C14:0-Ethanolamide, Tetradecanoyl Ethanolamide [extracellular] → C14:0-Ethanolamide, Tetradecanoyl Ethanolamide [boundary] | several | - | - | -
Exchange of C14:0-Ethanolamide, Tetradecanoyl Ethanolamide (reversible) | C14:0-Ethanolamide, Tetradecanoyl Ethanolamide [boundary] → C14:0-Ethanolamide, Tetradecanoyl Ethanolamide [extracellular] | several | - | - | -
Exchange of Tridecanoyl Thanolamide (C13:0) | Tridecanoyl Thanolamide (C13:0) [extracellular] → Tridecanoyl Thanolamide (C13:0) [boundary] | several | - | - | -
Exchange of Tridecanoyl Thanolamide (C13:0) (reversible) | Tridecanoyl Thanolamide (C13:0) [boundary] → Tridecanoyl Thanolamide (C13:0) [extracellular] | several | - | - | -
Exchange of Urocanate | urocanate [extracellular] → urocanate [boundary] | several | - | - | -
Exchange of Urocanate (reversible) | urocanate [boundary] → urocanate [extracellular] | several | - | - | -
Exchange of 1-Vaccenoyl-Cholesterol, Cholesterol-Ester (18:1, Delta 11) | 1-Vaccenoyl-Cholesterol, Cholesterol-Ester (18:1, Delta 11) [extracellular] → 1-Vaccenoyl-Cholesterol, Cholesterol-Ester (18:1, Delta 11) [boundary] | several | - | - | -
Exchange of 1-Vaccenoyl-Cholesterol, Cholesterol-Ester (18:1, Delta 11) (reversible) | 1-Vaccenoyl-Cholesterol, Cholesterol-Ester (18:1, Delta 11) [boundary] → 1-Vaccenoyl-Cholesterol, Cholesterol-Ester (18:1, Delta 11) [extracellular] | several | - | - | -
Exchange of 1-Linoleoyl-Cholesterol, Cholesterol-Ester (18:2, Delta 9, 12) | 1-Linoleoyl-Cholesterol, Cholesterol-Ester (18:2, Delta 9, 12) [extracellular] → 1-Linoleoyl-Cholesterol, Cholesterol-Ester (18:2, Delta 9, 12) [boundary] | several | - | - | -
Exchange of 1-Linoleoyl-Cholesterol, Cholesterol-Ester (18:2, Delta 9, 12) (reversible) | 1-Linoleoyl-Cholesterol, Cholesterol-Ester (18:2, Delta 9, 12) [boundary] → 1-Linoleoyl-Cholesterol, Cholesterol-Ester (18:2, Delta 9, 12) [extracellular] | several | - | - | -
Exchange of 1-Gamma-Linolenoyl-Cholesterol, Cholesterol-Ester (18:3, Delta 6, 9, 12) | 1-Gamma-Linolenoyl-Cholesterol, Cholesterol-Ester (18:3, Delta 6, 9, 12) [extracellular] → 1-Gamma-Linolenoyl-Cholesterol, Cholesterol-Ester (18:3, Delta 6, 9, 12) [boundary] | several | - | - | -
Exchange of 1-Gamma-Linolenoyl-Cholesterol, Cholesterol-Ester (18:3, Delta 6, 9, 12) (reversible) | 1-Gamma-Linolenoyl-Cholesterol, Cholesterol-Ester (18:3, Delta 6, 9, 12) [boundary] → 1-Gamma-Linolenoyl-Cholesterol, Cholesterol-Ester (18:3, Delta 6, 9, 12) [extracellular] | several | - | - | -
Exchange of Cholesteryl Arachidonate, Cholesterol-Ester (20:4, Delta 5, 8, 11, 14) | Cholesteryl Arachidonate, Cholesterol-Ester (20:4, Delta 5,8,11,14) [extracellular] → Cholesteryl Arachidonate, Cholesterol-Ester (20:4, Delta 5,8,11,14) [boundary] | several | - | - | -
Exchange of Cholesteryl Arachidonate, Cholesterol-Ester (20:4, Delta 5, 8, 11, 14) (reversible) | Cholesteryl Arachidonate, Cholesterol-Ester (20:4, Delta 5,8,11,14) [boundary] → Cholesteryl Arachidonate, Cholesterol-Ester (20:4, Delta 5,8,11,14) [extracellular] | several | - | - | -
Exchange of 1-Timnodnoyl-Cholesterol, Cholesterol-Ester (20:5, Delta 5, 8, 11, 14, 17) | 1-Timnodnoyl-Cholesterol, Cholesterol-Ester (20:5, Delta 5,8,11,14,17) [extracellular] → 1-Timnodnoyl-Cholesterol, Cholesterol-Ester (20:5, Delta 5,8,11,14,17) [boundary] | several | - | - | -
Exchange of 1-Timnodnoyl-Cholesterol, Cholesterol-Ester (20:5, Delta 5, 8, 11, 14, 17) (reversible) | 1-Timnodnoyl-Cholesterol, Cholesterol-Ester (20:5, Delta 5,8,11,14,17) [boundary] → 1-Timnodnoyl-Cholesterol, Cholesterol-Ester (20:5, Delta 5,8,11,14,17) [extracellular] | several | - | - | -
Exchange of Cholesteryl Docosahexanoate, Cholesterol-Ester (22:6, Delta 4, 7, 10, 13, 16, 19) | Cholesteryl Docosahexanoate, Cholesterol-Ester (22:6, Delta 4,7,10,13,16,19) [extracellular] → Cholesteryl Docosahexanoate, Cholesterol-Ester (22:6, Delta 4,7,10,13,16,19) [boundary] | several | - | - | -
Exchange of Cholesteryl Docosahexanoate, Cholesterol-Ester (22:6, Delta 4, 7, 10, 13, 16, 19) (reversible) | Cholesteryl Docosahexanoate, Cholesterol-Ester (22:6, Delta 4,7,10,13,16,19) [boundary] → Cholesteryl Docosahexanoate, Cholesterol-Ester (22:6, Delta 4,7,10,13,16,19) [extracellular] | several | - | - | -
Exchange of 11-Cis-Eicosenoate | cis-gondoic acid [extracellular] → cis-gondoic acid [boundary] | several | - | - | -
Exchange of 11-Cis-Eicosenoate (reversible) | cis-gondoic acid [boundary] → cis-gondoic acid [extracellular] | several | - | - | -
Exchange of Laurate | lauric acid [extracellular] → lauric acid [boundary] | several | - | - | -
Exchange of Laurate (reversible) | lauric acid [boundary] → lauric acid [extracellular] | several | - | - | -
Exchange of Tetradecenoate (N-C14:1) | (9E)-tetradecenoic acid [extracellular] → (9E)-tetradecenoic acid [boundary] | several | - | - | -
Exchange of Tetradecenoate (N-C14:1) (reversible) | (9E)-tetradecenoic acid [boundary] → (9E)-tetradecenoic acid [extracellular] | several | - | - | -
Exchange of Hippurate (Benzoylglycinate) | hippurate [extracellular] → hippurate [boundary] | several | - | - | -
Exchange of Hippurate (Benzoylglycinate)  (reversible) | hippurate [boundary] → hippurate [extracellular] | several | - | - | -
Exchange of Sphingomyelin | SM pool [extracellular] → SM pool [boundary] | several | - | - | -
Exchange of Sphingomyelin (reversible) | SM pool [boundary] → SM pool [extracellular] | several | - | - | -
Exchange of N-Acetylgalactosamine | N-acetylgalactosamine [extracellular] → N-acetylgalactosamine [boundary] | several | - | - | -
Exchange of N-Acetylgalactosamine  (reversible) | N-acetylgalactosamine [boundary] → N-acetylgalactosamine [extracellular] | several | - | - | -
Exchange of N-Acetylneuraminate | N-acetylneuraminate [extracellular] → N-acetylneuraminate [boundary] | several | - | - | -
Exchange of N-Acetylneuraminate  (reversible) | N-acetylneuraminate [boundary] → N-acetylneuraminate [extracellular] | several | - | - | -
Exchange of Phosphatidate | phosphatidate-LD-TAG pool [extracellular] → phosphatidate-LD-TAG pool [boundary] | several | - | - | -
Exchange of Phosphatidate (reversible) | phosphatidate-LD-TAG pool [boundary] → phosphatidate-LD-TAG pool [extracellular] | several | - | - | -
Exchange of Phosphorylase-Limit Dextrin | glycogenin G4G4 [extracellular] → glycogenin G4G4 [boundary] | several | - | - | -
Exchange of Phosphorylase-Limit Dextrin (reversible) | glycogenin G4G4 [boundary] → glycogenin G4G4 [extracellular] | several | - | - | -
Exchange of 1, 4-Butanediammonium | putrescine [extracellular] → putrescine [boundary] | several | - | - | -
Exchange of 1, 4-Butanediammonium (reversible) | putrescine [boundary] → putrescine [extracellular] | several | - | - | -
Exchange of Phenylpyruvate | phenylpyruvate [extracellular] → phenylpyruvate [boundary] | several | - | - | -
Exchange of Phenylpyruvate (reversible) | phenylpyruvate [boundary] → phenylpyruvate [extracellular] | several | - | - | -
2-Hydroxyphenylacetate | 2-hydroxyphenylacetate [extracellular] → 2-hydroxyphenylacetate [boundary] | several | - | - | -
2-Hydroxyphenylacetate (reversible) | 2-hydroxyphenylacetate [boundary] → 2-hydroxyphenylacetate [extracellular] | several | - | - | -
Exchange of 18R-Hydroxy-5Z,8Z,11Z,14Z,16E-Eicosapentaenoic Acid | (18R)-HEPE [extracellular] → (18R)-HEPE [boundary] | several | - | - | -
Exchange of 18R-Hydroxy-5Z,8Z,11Z,14Z,16E-Eicosapentaenoic Acid (reversible) | (18R)-HEPE [boundary] → (18R)-HEPE [extracellular] | several | - | - | -
Exchange of (+-)-5-Hydroxy-6E,8Z,11Z,14Z,17Z-Eicosapentaenoic Acid | 5(S)-HEPE [extracellular] → 5(S)-HEPE [boundary] | several | - | - | -
Exchange of (+-)-5-Hydroxy-6E,8Z,11Z,14Z,17Z-Eicosapentaenoic Acid (reversible) | 5(S)-HEPE [boundary] → 5(S)-HEPE [extracellular] | several | - | - | -
Exchange of 5,15-Dihydroxyeicosatetraenoic Acid | 5,15-DiHETE [extracellular] → 5,15-DiHETE [boundary] | several | - | - | -
Exchange of 5,15-Dihydroxyeicosatetraenoic Acid (reversible) | 5,15-DiHETE [boundary] → 5,15-DiHETE [extracellular] | several | - | - | -
Exchange of 15-Deoxy-Prostaglandin J2 | 15-deoxy-prostaglandin J2 [extracellular] → 15-deoxy-prostaglandin J2 [boundary] | several | - | - | -
Exchange of 15-Deoxy-Prostaglandin J2 (reversible) | 15-deoxy-prostaglandin J2 [boundary] → 15-deoxy-prostaglandin J2 [extracellular] | several | - | - | -
Exchange of 11-Dehydrothromboxane B2 | 11-dehydro-thromboxane B2 [extracellular] → 11-dehydro-thromboxane B2 [boundary] | several | - | - | -
Exchange of 11-Dehydrothromboxane B2 (reversible) | 11-dehydro-thromboxane B2 [boundary] → 11-dehydro-thromboxane B2 [extracellular] | several | - | - | -
Exchange of Tryptamine | tryptamine [extracellular] → tryptamine [boundary] | several | - | - | -
Exchange of Tryptamine (reversible) | tryptamine [boundary] → tryptamine [extracellular] | several | - | - | -
Exchange of N(Tele)-Methylhistaminium | N-methylhistamine [extracellular] → N-methylhistamine [boundary] | several | - | - | -
Exchange of N(Tele)-Methylhistaminium (reversible) | N-methylhistamine [boundary] → N-methylhistamine [extracellular] | several | - | - | -
Exchange of Methylammonium | methylamine [extracellular] → methylamine [boundary] | several | - | - | -
Exchange of Methylammonium (reversible) | methylamine [boundary] → methylamine [extracellular] | several | - | - | -
Exchange of Sphingosine | sphingosine [extracellular] → sphingosine [boundary] | several | - | - | -
Exchange of Sphingosine (reversible) | sphingosine [boundary] → sphingosine [extracellular] | several | - | - | -
Exchange of Trans-Hexadec-2-Enoyl Carnitine | hexadecenoylcarnitine(9) [extracellular] → hexadecenoylcarnitine(9) [boundary] | several | - | - | -
Exchange of Trans-Hexadec-2-Enoyl Carnitine (reversible) | hexadecenoylcarnitine(9) [boundary] → hexadecenoylcarnitine(9) [extracellular] | several | - | - | -
Exchange of 5,10-Methylenetetrahydrofolate | 5,10-methylene-THF [extracellular] → 5,10-methylene-THF [boundary] | several | - | - | -
Exchange of 5,10-Methylenetetrahydrofolate (reversible) | 5,10-methylene-THF [boundary] → 5,10-methylene-THF [extracellular] | several | - | - | -
Exchange of Protoporphyrin | protoporphyrin [extracellular] → protoporphyrin [boundary] | several | - | - | -
Exchange of Protoporphyrin (reversible) | protoporphyrin [boundary] → protoporphyrin [extracellular] | several | - | - | -
Exchange of Quinonoid Dihydrobiopterin | quinonoid dihydrobiopterin [extracellular] → quinonoid dihydrobiopterin [boundary] | several | - | - | -
Exchange of Quinonoid Dihydrobiopterin (reversible) | quinonoid dihydrobiopterin [boundary] → quinonoid dihydrobiopterin [extracellular] | several | - | - | -
Exchange of Selenomethionine | selenomethionine [extracellular] → selenomethionine [boundary] | several | - | - | -
Exchange of Selenomethionine (reversible) | selenomethionine [boundary] → selenomethionine [extracellular] | several | - | - | -
Exchange of N(1)-Acetylspermidine | N1-acetylspermidine [extracellular] → N1-acetylspermidine [boundary] | several | - | - | -
Exchange of N(1)-Acetylspermidine (reversible) | N1-acetylspermidine [boundary] → N1-acetylspermidine [extracellular] | several | - | - | -
Exchange of Calcitriol | calcitriol [extracellular] → calcitriol [boundary] | several | - | - | -
Exchange of Calcitriol (reversible) | calcitriol [boundary] → calcitriol [extracellular] | several | - | - | -
Exchange of Cocaine | cocaine [extracellular] → cocaine [boundary] | several | - | - | -
Exchange of Cocaine (reversible) | cocaine [boundary] → cocaine [extracellular] | several | - | - | -
Exchange of Dopamine 4-O-Glucuronide | Dopamine-4-O-Glucuronide [extracellular] → Dopamine-4-O-Glucuronide [boundary] | several | - | - | -
Exchange of Dopamine 4-O-Glucuronide  (reversible) | Dopamine-4-O-Glucuronide [boundary] → Dopamine-4-O-Glucuronide [extracellular] | several | - | - | -
Exchange of Dopamine 3-O-Glucuronide | Dopamine-3-O-Glucuronide [extracellular] → Dopamine-3-O-Glucuronide [boundary] | several | - | - | -
Exchange of Dopamine 3-O-Glucuronide  (reversible) | Dopamine-3-O-Glucuronide [boundary] → Dopamine-3-O-Glucuronide [extracellular] | several | - | - | -
Exchange/Demand Reaction | glucosylceramide pool [extracellular] → glucosylceramide pool [boundary] | several | - | - | -
Exchange/Demand Reaction (reversible) | glucosylceramide pool [boundary] → glucosylceramide pool [extracellular] | several | - | - | -
Exchange/Demand Reaction | GM3 [extracellular] → GM3 [boundary] | several | - | - | -
Exchange/Demand Reaction (reversible) | GM3 [boundary] → GM3 [extracellular] | several | - | - | -
Exchange of Gd2 | GD2 [extracellular] → GD2 [boundary] | several | - | - | -
Exchange of Gd2  (reversible) | GD2 [boundary] → GD2 [extracellular] | several | - | - | -
Exchange of Gd1A | GD1a [extracellular] → GD1a [boundary] | several | - | - | -
Exchange of Gd1A (reversible) | GD1a [boundary] → GD1a [extracellular] | several | - | - | -
exchange reaction for 2-hydroxy-atorvastatin-acid in portal blood | 2-hydroxy-atorvastatin-acid / ortho-hydroxy-atorvastatin acid [extracellular] → 2-hydroxy-atorvastatin-acid / ortho-hydroxy-atorvastatin acid [boundary] | several | - | - | -
exchange reaction for 2-hydroxy-atorvastatin-acid in portal blood (reversible) | 2-hydroxy-atorvastatin-acid / ortho-hydroxy-atorvastatin acid [boundary] → 2-hydroxy-atorvastatin-acid / ortho-hydroxy-atorvastatin acid [extracellular] | several | - | - | -
exchange reaction for 2-hydroxy-atorvastatin-acyl-glucuronide in bile | 2-hydroxy-atorvastatin-acyl-glucuronide [extracellular] → 2-hydroxy-atorvastatin-acyl-glucuronide [boundary] | several | - | - | -
exchange reaction for 2-hydroxy-atorvastatin-acyl-glucuronide in bile (reversible) | 2-hydroxy-atorvastatin-acyl-glucuronide [boundary] → 2-hydroxy-atorvastatin-acyl-glucuronide [extracellular] | several | - | - | -
exchange reaction for 2-hydroxy-atorvastatin-lactone in portal blood | 2-hydroxy-atorvastatin-lactone / ortho-hydroxy-atorvastatin lactone [extracellular] → 2-hydroxy-atorvastatin-lactone / ortho-hydroxy-atorvastatin lactone [boundary] | several | - | - | -
exchange reaction for 2-hydroxy-atorvastatin-lactone in portal blood (reversible) | 2-hydroxy-atorvastatin-lactone / ortho-hydroxy-atorvastatin lactone [boundary] → 2-hydroxy-atorvastatin-lactone / ortho-hydroxy-atorvastatin lactone [extracellular] | several | - | - | -
exchange reaction for 2-hydroxy-atorvastatin-lactone-glucuronide in bile | 2-hydroxy-atorvastatin-lactone-glucuronide [extracellular] → 2-hydroxy-atorvastatin-lactone-glucuronide [boundary] | several | - | - | -
exchange reaction for 2-hydroxy-atorvastatin-lactone-glucuronide in bile (reversible) | 2-hydroxy-atorvastatin-lactone-glucuronide [boundary] → 2-hydroxy-atorvastatin-lactone-glucuronide [extracellular] | several | - | - | -
exchange reaction for 3-hydroxy pravastatin in portal blood | 3'-S-hydroxy-pravastatin [extracellular] → 3'-S-hydroxy-pravastatin [boundary] | several | - | - | -
exchange reaction for 3-hydroxy pravastatin in portal blood (reversible) | 3'-S-hydroxy-pravastatin [boundary] → 3'-S-hydroxy-pravastatin [extracellular] | several | - | - | -
exchange reaction of 3-S-hydroxy-pravastatin-tetranor in hepatic vein | 3'-S-hydroxy-pravastatin-tetranor [extracellular] → 3'-S-hydroxy-pravastatin-tetranor [boundary] | several | - | - | -
exchange reaction of 3-S-hydroxy-pravastatin-tetranor in hepatic vein (reversible) | 3'-S-hydroxy-pravastatin-tetranor [boundary] → 3'-S-hydroxy-pravastatin-tetranor [extracellular] | several | - | - | -
exchange reaction for 3-alpha-iso-pravastatin in portal blood | 3-alpha-iso-pravastatin [extracellular] → 3-alpha-iso-pravastatin [boundary] | several | - | - | -
exchange reaction for 3-alpha-iso-pravastatin in portal blood (reversible) | 3-alpha-iso-pravastatin [boundary] → 3-alpha-iso-pravastatin [extracellular] | several | - | - | -
exchange reaction for 4-hydroxy-atorvastatin-acid in portal blood | 4-hydroxy-atorvastatin-acid / para-hydroxy-atorvastatin acid [extracellular] → 4-hydroxy-atorvastatin-acid / para-hydroxy-atorvastatin acid [boundary] | several | - | - | -
exchange reaction for 4-hydroxy-atorvastatin-acid in portal blood (reversible) | 4-hydroxy-atorvastatin-acid / para-hydroxy-atorvastatin acid [boundary] → 4-hydroxy-atorvastatin-acid / para-hydroxy-atorvastatin acid [extracellular] | several | - | - | -
exchange reaction for 4-hydroxy-atorvastatin-lactone in portal blood | 4-hydroxy-atorvastatin-lactone / para-hydroxy-atorvastatin lactone [extracellular] → 4-hydroxy-atorvastatin-lactone / para-hydroxy-atorvastatin lactone [boundary] | several | - | - | -
exchange reaction for 4-hydroxy-atorvastatin-lactone in portal blood (reversible) | 4-hydroxy-atorvastatin-lactone / para-hydroxy-atorvastatin lactone [boundary] → 4-hydroxy-atorvastatin-lactone / para-hydroxy-atorvastatin lactone [extracellular] | several | - | - | -
exchange reaction of 3-keto-5,6,-dihydroxy-pravastatin in hepatic vein | 3-keto-5,6,-dihydroxy-pravastatin [extracellular] → 3-keto-5,6,-dihydroxy-pravastatin [boundary] | several | - | - | -
exchange reaction of 3-keto-5,6,-dihydroxy-pravastatin in hepatic vein (reversible) | 3-keto-5,6,-dihydroxy-pravastatin [boundary] → 3-keto-5,6,-dihydroxy-pravastatin [extracellular] | several | - | - | -
exchange reaction of 5,6-epoxy-3-alpha-iso-pravastatin in hepatic vein | 5,6-epoxy-3-alpha-iso-pravastatin [extracellular] → 5,6-epoxy-3-alpha-iso-pravastatin [boundary] | several | - | - | -
exchange reaction of 5,6-epoxy-3-alpha-iso-pravastatin in hepatic vein (reversible) | 5,6-epoxy-3-alpha-iso-pravastatin [boundary] → 5,6-epoxy-3-alpha-iso-pravastatin [extracellular] | several | - | - | -
exchange reaction for 6-epi-pravastatin in portal blood | 6-epipravastatin [extracellular] → 6-epipravastatin [boundary] | several | - | - | -
exchange reaction for 6-epi-pravastatin in portal blood (reversible) | 6-epipravastatin [boundary] → 6-epipravastatin [extracellular] | several | - | - | -
exchange reaction of 7-hydroxy-3-alpha-iso-pravastatin in hepatic vein | 7-hydroxy-3-alpha-iso-pravastatin [extracellular] → 7-hydroxy-3-alpha-iso-pravastatin [boundary] | several | - | - | -
exchange reaction of 7-hydroxy-3-alpha-iso-pravastatin in hepatic vein (reversible) | 7-hydroxy-3-alpha-iso-pravastatin [boundary] → 7-hydroxy-3-alpha-iso-pravastatin [extracellular] | several | - | - | -
exchange reaction for atorvastatin in intestinal lumen | atorvastatin-acid [extracellular] → atorvastatin-acid [boundary] | several | - | - | -
exchange reaction for atorvastatin in intestinal lumen (reversible) | atorvastatin-acid [boundary] → atorvastatin-acid [extracellular] | several | - | - | -
exchange reaction for cerivastatin in intestinal lumen | cerivastatin [extracellular] → cerivastatin [boundary] | several | - | - | -
exchange reaction for cerivastatin in intestinal lumen (reversible) | cerivastatin [boundary] → cerivastatin [extracellular] | several | - | - | -
exchange reaction for cerivastatin-M1 in hepatic vein | cerivastatin-M1 [extracellular] → cerivastatin-M1 [boundary] | several | - | - | -
exchange reaction for cerivastatin-M1 in hepatic vein (reversible) | cerivastatin-M1 [boundary] → cerivastatin-M1 [extracellular] | several | - | - | -
exchange reaction for cerivastatin-M23 in hepatic vein | cerivastatin-M23 [extracellular] → cerivastatin-M23 [boundary] | several | - | - | -
exchange reaction for cerivastatin-M23 in hepatic vein (reversible) | cerivastatin-M23 [boundary] → cerivastatin-M23 [extracellular] | several | - | - | -
exchange reaction for cerivastatin-M24 in hepatic vein | cerivastatin-M24 [extracellular] → cerivastatin-M24 [boundary] | several | - | - | -
exchange reaction for cerivastatin-M24 in hepatic vein (reversible) | cerivastatin-M24 [boundary] → cerivastatin-M24 [extracellular] | several | - | - | -
exchange reaction of desacyl dehydro-pravastatin in hepatic vein | desacyl dehydro-pravastatin [extracellular] → desacyl dehydro-pravastatin [boundary] | several | - | - | -
exchange reaction of desacyl dehydro-pravastatin in hepatic vein (reversible) | desacyl dehydro-pravastatin [boundary] → desacyl dehydro-pravastatin [extracellular] | several | - | - | -
exchange reaction for fluvastatin in intestinal lumen | fluvastatin [extracellular] → fluvastatin [boundary] | several | - | - | -
exchange reaction for fluvastatin in intestinal lumen (reversible) | fluvastatin [boundary] → fluvastatin [extracellular] | several | - | - | -
exchange reaction for ibuprofen_R in intestinal lumen | ibuprofen-R [extracellular] → ibuprofen-R [boundary] | several | - | - | -
exchange reaction for ibuprofen_R in intestinal lumen (reversible) | ibuprofen-R [boundary] → ibuprofen-R [extracellular] | several | - | - | -
exchange reaction for lovastatin in intestinal lumen | lovastatin lactone form [extracellular] → lovastatin lactone form [boundary] | several | - | - | -
exchange reaction for lovastatin in intestinal lumen (reversible) | lovastatin lactone form [boundary] → lovastatin lactone form [extracellular] | several | - | - | -
exchange reaction for N-desmethyl-rosuvastatin in bile | N-desmethyl-rosuvastatin [extracellular] → N-desmethyl-rosuvastatin [boundary] | several | - | - | -
exchange reaction for N-desmethyl-rosuvastatin in bile (reversible) | N-desmethyl-rosuvastatin [boundary] → N-desmethyl-rosuvastatin [extracellular] | several | - | - | -
exchange reaction for pitavastatin in intestinal lumen | pitavastatin [extracellular] → pitavastatin [boundary] | several | - | - | -
exchange reaction for pitavastatin in intestinal lumen (reversible) | pitavastatin [boundary] → pitavastatin [extracellular] | several | - | - | -
exchange reaction for pravastatin in intestinal lumen | pravastatin [extracellular] → pravastatin [boundary] | several | - | - | -
exchange reaction for pravastatin in intestinal lumen (reversible) | pravastatin [boundary] → pravastatin [extracellular] | several | - | - | -
exchange reaction of pravastatin glucuronide in hepatic vein | pravastatin glucuronide [extracellular] → pravastatin glucuronide [boundary] | several | - | - | -
exchange reaction of pravastatin glucuronide in hepatic vein (reversible) | pravastatin glucuronide [boundary] → pravastatin glucuronide [extracellular] | several | - | - | -
exchange reaction for rosuvastatin in intestinal lumen | rosuvastatin [extracellular] → rosuvastatin [boundary] | several | - | - | -
exchange reaction for rosuvastatin in intestinal lumen (reversible) | rosuvastatin [boundary] → rosuvastatin [extracellular] | several | - | - | -
exchange reaction for rosuvastatin-5S-lactone in bile | rosuvastatin-5S-lactone [extracellular] → rosuvastatin-5S-lactone [boundary] | several | - | - | -
exchange reaction for rosuvastatin-5S-lactone in bile (reversible) | rosuvastatin-5S-lactone [boundary] → rosuvastatin-5S-lactone [extracellular] | several | - | - | -
exchange reaction for simvastatin in intestinal lumen | simvastatin lactone form [extracellular] → simvastatin lactone form [boundary] | several | - | - | -
exchange reaction for simvastatin in intestinal lumen (reversible) | simvastatin lactone form [boundary] → simvastatin lactone form [extracellular] | several | - | - | -
exchange reaction of triol metabolite of pravastatin in hepatic vein | triol metabolite of pravastatin [extracellular] → triol metabolite of pravastatin [boundary] | several | - | - | -
exchange reaction of triol metabolite of pravastatin in hepatic vein (reversible) | triol metabolite of pravastatin [boundary] → triol metabolite of pravastatin [extracellular] | several | - | - | -
EX_M02956[e] | TAG-chylomicron pool [extracellular] → TAG-chylomicron pool [boundary] | several | - | - | -
EX_M02956[e] (reversible) | TAG-chylomicron pool [boundary] → TAG-chylomicron pool [extracellular] | several | - | - | -
EX_M00234[e] | 1,2-diacylglycerol-chylomicron pool [extracellular] → 1,2-diacylglycerol-chylomicron pool [boundary] | several | - | - | -
EX_M00234[e] (reversible) | 1,2-diacylglycerol-chylomicron pool [boundary] → 1,2-diacylglycerol-chylomicron pool [extracellular] | several | - | - | -
EX_M01807[e] | fatty acid-chylomicron pool [extracellular] → fatty acid-chylomicron pool [boundary] | several | - | - | -
EX_M01807[e] (reversible) | fatty acid-chylomicron pool [boundary] → fatty acid-chylomicron pool [extracellular] | several | - | - | -
EX_M00503[e] | 1-acylglycerol-chylomicron pool [extracellular] → 1-acylglycerol-chylomicron pool [boundary] | several | - | - | -
EX_M00503[e] (reversible) | 1-acylglycerol-chylomicron pool [boundary] → 1-acylglycerol-chylomicron pool [extracellular] | several | - | - | -
EX_M00241[e] | 1,2-diacylglycerol-VLDL pool [extracellular] → 1,2-diacylglycerol-VLDL pool [boundary] | several | - | - | -
EX_M00241[e] (reversible) | 1,2-diacylglycerol-VLDL pool [boundary] → 1,2-diacylglycerol-VLDL pool [extracellular] | several | - | - | -
EX_M01820[e] | fatty acid-VLDL pool [extracellular] → fatty acid-VLDL pool [boundary] | several | - | - | -
EX_M01820[e] (reversible) | fatty acid-VLDL pool [boundary] → fatty acid-VLDL pool [extracellular] | several | - | - | -
EX_M00510[e] | 1-acylglycerol-VLDL pool [extracellular] → 1-acylglycerol-VLDL pool [boundary] | several | - | - | -
EX_M00510[e] (reversible) | 1-acylglycerol-VLDL pool [boundary] → 1-acylglycerol-VLDL pool [extracellular] | several | - | - | -
EX_M00003[e] | (10Z)-heptadecenoic acid [extracellular] → (10Z)-heptadecenoic acid [boundary] | several | - | - | -
EX_M00003[e] (reversible) | (10Z)-heptadecenoic acid [boundary] → (10Z)-heptadecenoic acid [extracellular] | several | - | - | -
EX_M00008[e] | (11Z,14Z)-eicosadienoic acid [extracellular] → (11Z,14Z)-eicosadienoic acid [boundary] | several | - | - | -
EX_M00008[e] (reversible) | (11Z,14Z)-eicosadienoic acid [boundary] → (11Z,14Z)-eicosadienoic acid [extracellular] | several | - | - | -
EX_M00010[e] | (11Z,14Z,17Z)-eicosatrienoic acid [extracellular] → (11Z,14Z,17Z)-eicosatrienoic acid [boundary] | several | - | - | -
EX_M00010[e] (reversible) | (11Z,14Z,17Z)-eicosatrienoic acid [boundary] → (11Z,14Z,17Z)-eicosatrienoic acid [extracellular] | several | - | - | -
EX_M00017[e] | (13Z)-eicosenoic acid [extracellular] → (13Z)-eicosenoic acid [boundary] | several | - | - | -
EX_M00017[e] (reversible) | (13Z)-eicosenoic acid [boundary] → (13Z)-eicosenoic acid [extracellular] | several | - | - | -
EX_M00019[e] | (13Z)-octadecenoic acid [extracellular] → (13Z)-octadecenoic acid [boundary] | several | - | - | -
EX_M00019[e] (reversible) | (13Z)-octadecenoic acid [boundary] → (13Z)-octadecenoic acid [extracellular] | several | - | - | -
EX_M00021[e] | (13Z,16Z)-docosadienoic acid [extracellular] → (13Z,16Z)-docosadienoic acid [boundary] | several | - | - | -
EX_M00021[e] (reversible) | (13Z,16Z)-docosadienoic acid [boundary] → (13Z,16Z)-docosadienoic acid [extracellular] | several | - | - | -
EX_M00115[e] | (7Z)-octadecenoic acid [extracellular] → (7Z)-octadecenoic acid [boundary] | several | - | - | -
EX_M00115[e] (reversible) | (7Z)-octadecenoic acid [boundary] → (7Z)-octadecenoic acid [extracellular] | several | - | - | -
EX_M00117[e] | (7Z)-tetradecenoic acid [extracellular] → (7Z)-tetradecenoic acid [boundary] | several | - | - | -
EX_M00117[e] (reversible) | (7Z)-tetradecenoic acid [boundary] → (7Z)-tetradecenoic acid [extracellular] | several | - | - | -
EX_M00260[e] | 10,13,16,19-docosatetraenoic acid [extracellular] → 10,13,16,19-docosatetraenoic acid [boundary] | several | - | - | -
EX_M00260[e] (reversible) | 10,13,16,19-docosatetraenoic acid [boundary] → 10,13,16,19-docosatetraenoic acid [extracellular] | several | - | - | -
EX_M00265[e] | 10,13,16-docosatriynoic acid [extracellular] → 10,13,16-docosatriynoic acid [boundary] | several | - | - | -
EX_M00265[e] (reversible) | 10,13,16-docosatriynoic acid [boundary] → 10,13,16-docosatriynoic acid [extracellular] | several | - | - | -
EX_M00315[e] | 12,15,18,21-tetracosatetraenoic acid [extracellular] → 12,15,18,21-tetracosatetraenoic acid [boundary] | several | - | - | -
EX_M00315[e] (reversible) | 12,15,18,21-tetracosatetraenoic acid [boundary] → 12,15,18,21-tetracosatetraenoic acid [extracellular] | several | - | - | -
EX_M00341[e] | 13,16,19-docosatrienoic acid [extracellular] → 13,16,19-docosatrienoic acid [boundary] | several | - | - | -
EX_M00341[e] (reversible) | 13,16,19-docosatrienoic acid [boundary] → 13,16,19-docosatrienoic acid [extracellular] | several | - | - | -
EX_M01197[e] | 7-palmitoleic acid [extracellular] → 7-palmitoleic acid [boundary] | several | - | - | -
EX_M01197[e] (reversible) | 7-palmitoleic acid [boundary] → 7-palmitoleic acid [extracellular] | several | - | - | -
EX_M01207[e] | 8,11-eicosadienoic acid [extracellular] → 8,11-eicosadienoic acid [boundary] | several | - | - | -
EX_M01207[e] (reversible) | 8,11-eicosadienoic acid [boundary] → 8,11-eicosadienoic acid [extracellular] | several | - | - | -
EX_M01235[e] | 9-eicosenoic acid [extracellular] → 9-eicosenoic acid [boundary] | several | - | - | -
EX_M01235[e] (reversible) | 9-eicosenoic acid [boundary] → 9-eicosenoic acid [extracellular] | several | - | - | -
EX_M01238[e] | 9-heptadecylenic acid [extracellular] → 9-heptadecylenic acid [boundary] | several | - | - | -
EX_M01238[e] (reversible) | 9-heptadecylenic acid [boundary] → 9-heptadecylenic acid [extracellular] | several | - | - | -
EX_M01582[e] | cis-cetoleic acid [extracellular] → cis-cetoleic acid [boundary] | several | - | - | -
EX_M01582[e] (reversible) | cis-cetoleic acid [boundary] → cis-cetoleic acid [extracellular] | several | - | - | -
EX_M02053[e] | henicosanoic acid [extracellular] → henicosanoic acid [boundary] | several | - | - | -
EX_M02053[e] (reversible) | henicosanoic acid [boundary] → henicosanoic acid [extracellular] | several | - | - | -
EX_M02457[e] | mead acid [extracellular] → mead acid [boundary] | several | - | - | -
EX_M02457[e] (reversible) | mead acid [boundary] → mead acid [extracellular] | several | - | - | -
EX_M02613[e] | nonadecylic acid [extracellular] → nonadecylic acid [boundary] | several | - | - | -
EX_M02613[e] (reversible) | nonadecylic acid [boundary] → nonadecylic acid [extracellular] | several | - | - | -
EX_M02745[e] | physeteric acid [extracellular] → physeteric acid [boundary] | several | - | - | -
EX_M02745[e] (reversible) | physeteric acid [boundary] → physeteric acid [extracellular] | several | - | - | -
EX_M03045[e] | tricosanoic acid [extracellular] → tricosanoic acid [boundary] | several | - | - | -
EX_M03045[e] (reversible) | tricosanoic acid [boundary] → tricosanoic acid [extracellular] | several | - | - | -
EX_M03051[e] | tridecylic acid [extracellular] → tridecylic acid [boundary] | several | - | - | -
EX_M03051[e] (reversible) | tridecylic acid [boundary] → tridecylic acid [extracellular] | several | - | - | -
EX_M03153[e] | ximenic acid [extracellular] → ximenic acid [boundary] | several | - | - | -
EX_M03153[e] (reversible) | ximenic acid [boundary] → ximenic acid [extracellular] | several | - | - | -
EX_HC02080[e] | bile-PC pool [extracellular] → bile-PC pool [boundary] | several | - | - | -
EX_HC02080[e] (reversible) | bile-PC pool [boundary] → bile-PC pool [extracellular] | several | - | - | -
EX_h2co3[e] | carbonate [extracellular] → carbonate [boundary] | several | - | - | -
EX_h2co3[e] (reversible) | carbonate [boundary] → carbonate [extracellular] | several | - | - | -
EX_M02446[e] | maltoheptaose [extracellular] → maltoheptaose [boundary] | several | - | - | -
EX_M02446[e] (reversible) | maltoheptaose [boundary] → maltoheptaose [extracellular] | several | - | - | -
EX_M02447[e] | maltohexaose [extracellular] → maltohexaose [boundary] | several | - | - | -
EX_M02447[e] (reversible) | maltohexaose [boundary] → maltohexaose [extracellular] | several | - | - | -
EX_M02449[e] | maltopentaose [extracellular] → maltopentaose [boundary] | several | - | - | -
EX_M02449[e] (reversible) | maltopentaose [boundary] → maltopentaose [extracellular] | several | - | - | -
EX_M02451[e] | maltotetraose [extracellular] → maltotetraose [boundary] | several | - | - | -
EX_M02451[e] (reversible) | maltotetraose [boundary] → maltotetraose [extracellular] | several | - | - | -
HMR_10011 | fatty acid-LD-PE pool [extracellular] → fatty acid-LD-PE pool [boundary] | several | - | - | -
(reversible) | fatty acid-LD-PE pool [boundary] → fatty acid-LD-PE pool [extracellular] | several | - | - | -

Subsystem: Exchange/demand reactions